test_dfba_model (Halo-GEM): L-valine degradation I
Organism: an organism that the file does not name
7 reactions and 5 genes.

reaction | equation | compartment | EC | gene rule | PMID
3-HYDROXYISOBUTYRATE-DEHYDROGENASE-RXNNo1: 3-hydroxyisobutyrate dehydrogenase (No1) | (S)-3-hydroxy-isobutanoate + NAD+ + 1.93655e-05 prot_TD01GL002193 → (S)-methylmalonate-semialdehyde + NADH + H+ | cytosol | 1.1.1.31 | TD01GL002193 | -
RXN-11213No1: methylmalonate-semialdehyde dehydrogenase (No1) | (S)-methylmalonate-semialdehyde + CoA + H2O + NAD+ + 6.32309e-07 prot_TD01GL002757 → hydrogencarbonate + NADH + Propanoyl-CoA + H+ | cytosol | 1.2.1.27 | TD01GL002757 | -
arm_1.2.1.25-RXN: 2-oxoisovalerate dehydrogenase;3-methyl-2-oxobutanoate dehydrogenase (arm) | 3-Methyl-2-oxobutanoate + CoA + NAD+ → pmet_1.2.1.25-RXN | cytosol | - | - | -
1.2.1.25-RXNNo1: 2-oxoisovalerate dehydrogenase;3-methyl-2-oxobutanoate dehydrogenase (No1) | pmet_1.2.1.25-RXN + 5.70899e-06 prot_TD01GL001060 → CO2 + isobutanoyl-CoA + NADH | cytosol | 1.2.1.25 | TD01GL001060 | -
1.2.1.25-RXNNo2: 2-oxoisovalerate dehydrogenase;3-methyl-2-oxobutanoate dehydrogenase (No2) | pmet_1.2.1.25-RXN + 0.000115879 prot_TD01GL000554 → CO2 + isobutanoyl-CoA + NADH | cytosol | 1.2.1.25 | TD01GL000554 | -
METHYLACYLYLCOA-HYDROXY-RXNNo1: enoyl-CoA hydratase;3-hydroxy-isobutyryl-CoA hydro-lyase (No1) | (S)-3-hydroxy-isobutanoyl-CoA + 5.82266e-06 prot_TD01GL002194 → H2O + methylacrylyl-CoA | cytosol | 4.2.1.17 | TD01GL002194 | -
METHYLACYLYLCOA-HYDROXY-RXN_REVNo1: enoyl-CoA hydratase;3-hydroxy-isobutyryl-CoA hydro-lyase (reversible) (No1) | H2O + methylacrylyl-CoA + 0.0101771 prot_TD01GL002194 → (S)-3-hydroxy-isobutanoyl-CoA | cytosol | 4.2.1.17 | TD01GL002194 | -